One subsystem of AGORA2 Blautia nov ERR1022426, a genome-scale metabolic model of Blautia nov ERR1022426, version 2.01: 13 reactions and 16 genes.

- S-Adenosyl-L-homocysteine + H2O <=> Adenosine + L-homocysteine in the cytosol. Adenosylhomocysteinase (EC 3.3.1.1), encoded by ERR1022426.contigs.RAST.CDS.903. MetaNetX MNXR578.
- O-Acetyl-L-homoserine + Reduced thioredoxin + thiosulfate(2-) <=> Acetate + H+ + L-homocysteine + Sulfite + Oxidized thioredoxin in the cytosol. O-Acetyl-L-homoserine acetate-lyase (EC 2.5.1.49), encoded by ERR1022426.contigs.RAST.CDS.2685 or ERR1022426.contigs.RAST.CDS.343 or ERR1022426.contigs.RAST.CDS.1947. MetaNetX MNXR93985.
- O-Acetyl-L-serine + Reduced thioredoxin + thiosulfate(2-) <=> Acetate + L-cysteine + H+ + Sulfite + Oxidized thioredoxin in the cytosol. cysteine synthase (Thiosulfate) (EC 2.5.1.47), encoded by ERR1022426.contigs.RAST.CDS.688. MetaNetX MNXR82091.
- 5-Methyltetrahydrofolate + L-homocysteine <=> H+ + L-methionine + 5,6,7,8-Tetrahydrofolate in the cytosol. 5-MethyltetrahydrofolateL-homocysteine S-methyltransferase (EC 2.1.1.13), encoded by ERR1022426.contigs.RAST.CDS.2536 or ERR1022426.contigs.RAST.CDS.2977. MetaNetX MNXR3495.
- ATP + H2O + L-methionine => S-Adenosyl-L-methionine + phosphate + Diphosphate in the cytosol. Methionine Adenosyltransferase (EC 2.5.1.6), encoded by ERR1022426.contigs.RAST.CDS.2270 or ERR1022426.contigs.RAST.CDS.266. Rhea 21083; KEGG R00177; MetaNetX MNXR101407.
- S-Adenosyl-L-homocysteine + H2O <=> Adenine + S-Ribosyl-L-homocysteine in the cytosol. S-adenosylhomocysteine nucleosidase reversible (EC 3.2.2.9), encoded by (ERR1022426.contigs.RAST.CDS.1908 or ERR1022426.contigs.RAST.CDS.2074) and (ERR1022426.contigs.RAST.CDS.2074 or ERR1022426.contigs.RAST.CDS.1908). MetaNetX MNXR579.
- S-Ribosyl-L-homocysteine => 4,5-dihydroxy-2,3-pentanedione + L-homocysteine in the cytosol. S-ribosylhomocysteine cleavage enzyme (EC 4.4.1.21), encoded by ERR1022426.contigs.RAST.CDS.1440. MetaNetX MNXR4623.
- O-Acetyl-L-homoserine + Hydrogen sulfide => Acetate + H+ + L-homocysteine in the cytosol. O-acetylhomoserine (thiol)-lyase (EC 2.5.1.49), encoded by ERR1022426.contigs.RAST.CDS.1947 or ERR1022426.contigs.RAST.CDS.343 or ERR1022426.contigs.RAST.CDS.2685. MetaNetX MNXR30666.
- L-homoserine + Succinyl-CoA => CoA + O-Succinyl-L-homoserine in the cytosol. homoserine O-succinyltransferase (EC 2.3.1.46), encoded by ERR1022426.contigs.RAST.CDS.2993. MetaNetX MNXR3051.
- Hydrogen sulfide + O-Succinyl-L-homoserine => H+ + L-homocysteine + Succinate in the cytosol. O-succinylhomoserine lyase (H2S), irreversible (EC 4.2.99.9), encoded by ERR1022426.contigs.RAST.CDS.1947 or ERR1022426.contigs.RAST.CDS.2685 or ERR1022426.contigs.RAST.CDS.343. MetaNetX MNXR32404.
- Acetyl-CoA + L-serine => O-Acetyl-L-serine + CoA in the cytosol. Serine acetyltransferase (EC 2.3.1.30), encoded by ERR1022426.contigs.RAST.CDS.907. MetaNetX MNXR4808.
- O-Acetyl-L-serine + Hydrogen sulfide => Acetate + L-cysteine + H+ in the cytosol. cysteine synthase (EC 2.5.1.47), encoded by ERR1022426.contigs.RAST.CDS.688. MetaNetX MNXR30965.
- L-serine => Ammonium + Pyruvate in the cytosol. L-Serine Ammonia-Lyase Ec:4.3.1.17, encoded by ERR1022426.contigs.RAST.CDS.3689 and ERR1022426.contigs.RAST.CDS.3690. MetaNetX MNXR84190.

Genes: ERR1022426.contigs.RAST.CDS.903, ERR1022426.contigs.RAST.CDS.1908, ERR1022426.contigs.RAST.CDS.2074, ERR1022426.contigs.RAST.CDS.1947, ERR1022426.contigs.RAST.CDS.343, ERR1022426.contigs.RAST.CDS.2685, ERR1022426.contigs.RAST.CDS.688, ERR1022426.contigs.RAST.CDS.2993, ERR1022426.contigs.RAST.CDS.2270, ERR1022426.contigs.RAST.CDS.266, ERR1022426.contigs.RAST.CDS.2536, ERR1022426.contigs.RAST.CDS.2977, ERR1022426.contigs.RAST.CDS.1440, ERR1022426.contigs.RAST.CDS.907, ERR1022426.contigs.RAST.CDS.3689, ERR1022426.contigs.RAST.CDS.3690

Subsystem: Methionine and cysteine metabolism